Lactobacillus plantarum strain Nizo1839 (Tjmoutinho/Lactobacillus): Pantothenate and CoA biosynthesis
Organism: Lactiplantibacillus plantarum
11 reactions and 9 genes.
The model file names no subsystems; reactions are grouped by the subsystem or pathway that their identifiers have in BiGG, VMH, KEGG or MetaCyc, so a group may be only a fragment of its pathway.

1. ATP:pantothenate 4'-phosphotransferase, EC 2.7.1.33
   ATP + PAN ⇌ ADP + H+ + 4-phosphopantothenate  (cytosol)
   Genes: 1590_._229_._peg_._214 or 1590_._229_._peg_._214

2. (R)-4'-Phosphopantothenate:L-cysteine ligase, EC 6.3.2.5
   CTP + L-Cysteine + 4-phosphopantothenate → PPi + CMP + 2 H+ + (R)-4'-Phosphopantothenoyl-L-cysteine  (cytosol)
   Genes: 1590_._229_._peg_._1249

3. ATP:pantothenate 4'-phosphotransferase, EC 2.7.1.33
   ATP + N-Pantothenoylcysteine ⇌ ADP + H+ + (R)-4'-Phosphopantothenoyl-L-cysteine  (cytosol)
   Genes: 1590_._229_._peg_._214

4. N-[(R)-4'-Phosphopantothenoyl]-L-cysteine carboxy-lyase, EC 4.1.1.36
   H+ + (R)-4'-Phosphopantothenoyl-L-cysteine → CO2 + Phosphopantetheine  (cytosol)
   Genes: 1590_._229_._peg_._1249 and 1590_._229_._peg_._1249

5. ATP:pantetheine-4'-phosphate adenylyltransferase, EC 2.7.7.3
   ATP + Phosphopantetheine ⇌ PPi + Dephospho-CoA  (cytosol)
   Genes: 1590_._229_._peg_._547

6. ATP:dephospho-CoA 3'-phosphotransferase, EC 2.7.1.24
   ATP + Dephospho-CoA → ADP + CoA + H+  (cytosol)
   Genes: 1590_._229_._peg_._1349

7. ATP:pantothenate 4'-phosphotransferase, EC 2.7.1.33, 2.7.1.34
   ATP + Pantetheine ⇌ ADP + H+ + Phosphopantetheine  (cytosol)
   Genes: 1590_._229_._peg_._214

8. (R)-4'-Phosphopantothenate:L-cysteine ligase, EC 6.3.2.5, 6.3.2.51
   ATP + L-Cysteine + 4-phosphopantothenate → PPi + AMP + 2 H+ + (R)-4'-Phosphopantothenoyl-L-cysteine  (cytosol)
   Genes: 1590_._229_._peg_._1249

9. (R)-Pantoate:NADP+ 2-oxidoreductase, EC 1.1.1.169
   NADP + Pantoate ⇌ NADPH + H+ + 2-Dehydropantoate  (cytosol)
   Genes: (1590_._229_._peg_._1868 or 1590_._229_._peg_._2070 or 1590_._229_._peg_._2139 or 1590_._229_._peg_._2185) or (1590_._229_._peg_._1868 or 1590_._229_._peg_._2070 or 1590_._229_._peg_._2139 or 1590_._229_._peg_._2185)

10. 5,10-Methylenetetrahydrofolate:3-methyl-2-oxobutanoate hydroxymethyltransferase, EC 2.1.2.11
   H2O + 3-Methyl-2-oxobutanoate + 5-10-Methylenetetrahydrofolate ⇌ Tetrahydrofolate + 2-Dehydropantoate  (cytosol)
   Genes: 1590_._229_._peg_._2006

11. CoA:apo-[acyl-carrier-protein] pantetheinephosphotransferase, EC 2.7.8.-, 2.7.8.7
   CoA + apo-ACP → Adenosine 3-5-bisphosphate + ACP  (cytosol)

Genes: 1590_._229_._peg_._1249, 1590_._229_._peg_._1349, 1590_._229_._peg_._547, 1590_._229_._peg_._214, 1590_._229_._peg_._1868, 1590_._229_._peg_._2070, 1590_._229_._peg_._2139, 1590_._229_._peg_._2185, 1590_._229_._peg_._2006